formaldehyde assimilation I (serine pathway) in an organism or community that the file does not name
Subsystem of R_bromii_L263 (cumbof/muODE), a genome-scale metabolic model of an organism or community that the file does not name. It holds 10 reactions and 6 genes.

1. D-Glycerate:NAD+ 2-oxidoreductase, EC 1.1.1.26
   NAD + Glycerate ⇌ H+ + NADH + Hydroxypyruvate  (cytosol)
   Genes: NZ_DS480317_1_16

2. D-Glycerate:NADP+ 2-oxidoreductase, EC 1.1.1.81
   NADP + Glycerate ⇌ H+ + NADPH + Hydroxypyruvate  (cytosol)
   Genes: NZ_DS480317_1_16

3. 3-phospho-D-glycerate 1,2-phosphomutase, EC 5.4.2.11
   H+ + 1,3-Bisphospho-D-glycerate → DPG  (cytosol)

4. 2,3-bisphospho-D-glycerate 2-phosphohydrolase, EC 5.4.2.11
   H2O + DPG → Phosphate + 2 H+ + 3-Phosphoglycerate  (cytosol)

5. 2-Phospho-D-glycerate 2,3-phosphomutase, EC 5.4.2.12
   2-Phospho-D-glycerate ⇌ 3-Phosphoglycerate  (cytosol)
   Genes: NZ_DS480316_1_53

6. 3-Phospho-D-erythronate hydro-lyase, EC 4.2.1.11
   3-Phospho-D-erythronate ⇌ H2O + Phosphoenol-4-deoxy-3-tetrulosonate  (cytosol)
   Genes: NZ_DS480316_1_55 or NZ_DS480323_1_42

7. ATP:(R)-glycerate 2-phosphotransferase, EC 2.7.1.165
   ATP + Glycerate → H+ + ADP + 2-Phospho-D-glycerate  (cytosol)
   Genes: NZ_DS480327_1_42

8. 2-phospho-D-glycerate hydro-lyase (phosphoenolpyruvate-forming), EC 4.2.1.11
   2-Phospho-D-glycerate ⇌ H2O + Phosphoenolpyruvate  (cytosol)
   Genes: NZ_DS480316_1_55 or NZ_DS480323_1_42

9. 5,10-Methylenetetrahydrofolate:glycine hydroxymethyltransferase, EC 2.1.2.1
   H2O + Glycine + 5-10-Methylenetetrahydrofolate ⇌ L-Serine + Tetrahydrofolate  (cytosol)
   Genes: NZ_DS480318_1_96

10. 5,10-methylenetetrahydromethanopterin:glycine hydroxymethyltransferase, EC 2.1.2.1
   L-Serine + H4MPT → H2O + Glycine + 5,10-Methylenetetrahydromethanopterin  (cytosol)
   Genes: NZ_DS480318_1_96 Closed in the default model.